One subsystem of AGORA2 Salmonella enterica subsp arizonae serovar 62 z4 z23, a genome-scale metabolic model of Salmonella enterica subsp arizonae serovar 62 z4 z23, version 2.01: 3 reactions and 2 genes.

1. 6, 7-Dihydropteridine Reductase, EC 1.5.1.34
   6,7-dihydrobiopterin + proton + Nicotinamide adenine dinucleotide - reduced -> Nicotinamide adenine dinucleotide + 5,6,7,8-tetrahydrobiopterin  (cytosol)
   Genes: SARI_RS11015

2. GTP Cyclohydrolase I, EC 3.5.4.16
   GTP + Water -> 7,8-dihydroneopterin 3-triphosphate(4-) + Formate + proton  (cytosol)
   Genes: 41514.7.669_1.peg

3. NADPH:6, 7-Dihydropteridine Oxidoreductase Ec:1.5.1.34
   6,7-dihydrobiopterin + proton + Nicotinamide adenine dinucleotide phosphate - reduced -> Nicotinamide adenine dinucleotide phosphate + 5,6,7,8-tetrahydrobiopterin  (cytosol)
   Genes: SARI_RS11015

Genes: SARI_RS11015, 41514.7.669_1.peg

Subsystem: Tetrahydrobiopterin metabolism